Path2Models BMID000000142630: Glyoxylate and dicarboxylate metabolism
Organism: Bacillus subtilis subsp. natto (strain BEST195)
24 reactions and 25 genes.
The model assigns no subsystems; reactions are grouped by the KEGG pathway of their KEGG reaction, so a group may be only a fragment of its pathway. Arrows are two-way because the pipeline did not curate directions.

reaction | equation | compartment | EC | gene rule | PMID
isocitrate hydro-lyase (cis-aconitate-forming) | H2O + cis-aconitate(3-) <-> isocitrate(3-) | intracellular | 4.2.1.3 | BSNT_02978 | -
citrate hydro-lyase (cis-aconitate-forming) | H2O + cis-aconitate(3-) <-> citrate | intracellular | 4.2.1.3, 4.2.1.4 | BSNT_02978 | -
acetyl-CoA:oxaloacetate C-acetyltransferase (thioester-hydrolysing) | H2O + acetyl-CoA(4-) + oxaloacetate <-> H(+) + CoA + citrate | intracellular | 2.3.3.1, 2.3.3.3, 4.1.3.7 | BSNT_01625 or BSNT_03594 or BSNT_04254 | -
Acetyl-CoA:acetyl-CoA C-acetyltransferase | CoA + acetoacetyl-CoA(4-) <-> 2 acetyl-CoA(4-) | intracellular | 2.3.1.16, 2.3.1.9 | BSNT_01757 or BSNT_03598 | -
L-Glutamate:ammonia ligase (ADP-forming) | H(+) + L-glutamine zwitterion + ADP + phosphate <-> NH4(+) + ATP + L-glutamate | intracellular | 6.3.1.2 | BSNT_02802 or BSNT_00431 or BSNT_02465 | -
glycine synthase | glycine + (6S)-5,6,7,8-tetrahydrofolate + NAD(+) <-> NADH(2-) + CO(2) + NH4(+) + (6R)-5,10-methylenetetrahydrofolate | intracellular | 1.4.4.2, 1.8.1.4, 2.1.2.10 | BSNT_04862 or BSNT_03665 | -
Oxalate carboxy-lyase | H(+) + oxalate(2-) <-> CO(2) + formate | intracellular | 4.1.1.2 | BSNT_04956 | -
Formate:NAD+ oxidoreductase | formate + NAD(+) <-> NADH(2-) + CO(2) | intracellular | 1.2.1.2 | BSNT_03950 | -
(S)-malate:NAD+ oxidoreductase | H(+) + NADH(2-) + oxaloacetate <-> NAD(+) + (S)-malate | intracellular | 1.1.1.299, 1.1.1.37, 1.1.1.38 | BSNT_04252 | -
meso-tartrate:NAD+ oxidoreductase | H(+) + NADH(2-) + 2-hydroxy-3-oxosuccinate(2-) <-> (2R,3S)-tartrate + NAD(+) | intracellular | 1.1.1.93, 1.3.1.7 | BSNT_00701 | -
R06180 | H(+) + NADH(2-) + 2-hydroxy-3-oxosuccinate(2-) <-> NAD(+) + L-tartrate | intracellular | 1.1.1.93 | BSNT_00701 | -
Glycolate:NAD+ oxidoreductase | H(+) + NADH(2-) + glyoxylate <-> glycolate + NAD(+) | intracellular | 1.1.1.26, 1.1.1.29, 1.1.1.79 | BSNT_04189 | -
Glycolate:oxygen 2-oxidoreductase | hydrogen peroxide + glyoxylate <-> glycolate + dioxygen | intracellular | 1.1.3.-, 1.1.3.15 | BSNT_04189 | -
glycolate:NADP+ oxidoreductase | H(+) + NADPH + glyoxylate <-> glycolate + NADP(+) | intracellular | 1.1.1.26, 1.1.1.79 | BSNT_04189 | -
glycolate:acceptor 2-oxidoreductase | AH2 + glyoxylate <-> glycolate + an oxidized electron acceptor | intracellular | 1.1.99.14 | BSNT_04189 | -
hydrogen-peroxide:hydrogen-peroxide oxidoreductase | 2 H2O + dioxygen <-> 2 hydrogen peroxide | intracellular | 1.11.1.21, 1.11.1.6 | BSNT_01498 or BSNT_05911 or BSNT_05978 | -
10-Formyltetrahydrofolate amidohydrolase | H2O + 10-formyltetrahydrofolate(2-) <-> H(+) + formate + (6S)-5,6,7,8-tetrahydrofolate | intracellular | 3.5.1.10 | BSNT_02204 | -
5,10-Methylenetetrahydrofolate:glycine hydroxymethyltransferase | (6R)-5,10-methylenetetrahydrofolate + H2O + glycine <-> L-serine + (6S)-5,6,7,8-tetrahydrofolate | intracellular | 2.1.2.1 | BSNT_05637 or BSNT_03665 | -
L-Serine:glyoxylate aminotransferase | L-serine + glyoxylate <-> glycine + 3-hydroxypyruvate | intracellular | 2.6.1.45 | BSNT_05637 | -
ATP:(R)-glycerate 3-phosphotransferase | H(+) + 3-phospho-D-glycerate + ADP <-> D-glycerate + ATP | intracellular | 2.7.1.31 | BSNT_06141 | -
Methylmalonyl-CoA epimerase | (R)-methylmalonyl-CoA(5-) <-> (S)-methylmalonyl-CoA(5-) | intracellular | 5.1.99.1 | BSNT_03561 | -
Propanoyl-CoA:carbon-dioxide ligase (ADP-forming) | H(+) + (S)-methylmalonyl-CoA(5-) + ADP + phosphate <-> ATP + bicarbonate + propionyl-CoA(4-) | intracellular | 6.4.1.3 | BSNT_03558 | -
4-hydroxy-2-oxoglutarate glyoxylate-lyase (pyruvate-forming) | pyruvate + glyoxylate <-> 4-hydroxy-2-oxoglutarate(2-) | intracellular | 4.1.1.3, 4.1.2.14, 4.1.3.16 | BSNT_03293 | -
(2S)-ethylmalonyl-CoA epimerase | (2S)-ethylmalonyl-CoA <-> (S)-ethylmalonyl-CoA | intracellular | 5.1.99.1 | BSNT_03561 | -

Genes: BSNT_02978, BSNT_01625, BSNT_03594, BSNT_04254, BSNT_04252, BSNT_01757, BSNT_03598, BSNT_02802, BSNT_00431, BSNT_02465, BSNT_06141, BSNT_05637, BSNT_03665, BSNT_03561, BSNT_03558, BSNT_03293, BSNT_02204, BSNT_04189, BSNT_04956, BSNT_03950, BSNT_00701, BSNT_04862, BSNT_01498, BSNT_05911, BSNT_05978